One subsystem of Model Exported from COBRA Toolbox (emilpaulitz/PCM), a genome-scale metabolic model of an organism or community that the file does not name: 16 reactions and 8 genes.

1. L-glutamate:ferredoxin oxidoreductase (transaminating), EC 1.4.7.1
   alpha-Ketoglutarate, 2-Oxoglutarate + Glutamine + 2 H+, proton + 2 Reduced ferredoxin + 0.30047 prot_G00565 → 2 Glutamate + 2 Oxidized ferredoxin  (chloroplast)
   Genes: ATTul_0_2G40030

2. L-glutamate:NAD+ oxidoreductase (deaminating), EC 1.4.1.14, 1.4.1.2, 1.4.1.3
   H2O, water + Glutamate + NAD+ + 0.414779 prot_Q9LV03 → NADH + alpha-Ketoglutarate, 2-Oxoglutarate + H+, proton + Ammonia  (chloroplast)
   Genes: At5g53460
   Note: Imported from aragem model, gpr from Uniprot

3. L-glutamate:ferredoxin oxidoreductase (transaminating), EC 1.4.7.1
   alpha-Ketoglutarate, 2-Oxoglutarate + Glutamine + 2 H+, proton + 2 Reduced ferredoxin + 0.298901 prot_G01443 → 2 Glutamate + 2 Oxidized ferredoxin  (chloroplast)
   Genes: ATTul_0_5G12960

4. L-glutamate:NADP+ oxidoreductase (deaminating), EC 1.4.1.13, 1.4.1.3, 1.4.1.4
   H2O, water + NADP+ + Glutamate + 0.447474 prot_standard → NADPH + alpha-Ketoglutarate, 2-Oxoglutarate + H+, proton + Ammonia  (chloroplast)
   Note: Imported from aragem model, gpr from Uniprot

5. L-glutamate:ferredoxin oxidoreductase (transaminating), EC 1.4.7.1
   alpha-Ketoglutarate, 2-Oxoglutarate + Glutamine + 2 H+, proton + 2 Reduced ferredoxin + 0.40953 prot_G01286 → 2 Glutamate + 2 Oxidized ferredoxin  (chloroplast)
   Genes: ATTul_0_5G51990

6. L-glutamate:NAD+ oxidoreductase (transaminating), EC 1.4.1.14
   NADH + alpha-Ketoglutarate, 2-Oxoglutarate + Glutamine + H+, proton + 0.801508 prot_G01286 → 2 Glutamate + NAD+  (chloroplast)
   Genes: ATTul_0_5G51990

7. L-glutamate:NADP+ oxidoreductase (transaminating), EC 1.4.1.13
   NADPH + alpha-Ketoglutarate, 2-Oxoglutarate + Glutamine + H+, proton + 1.33903 prot_G01286 → NADP+ + 2 Glutamate  (chloroplast)
   Genes: ATTul_0_5G51990

8. L-glutamate:NAD+ oxidoreductase (deaminating) (reversible), EC 1.4.1.14, 1.4.1.2, 1.4.1.3
   NADH + alpha-Ketoglutarate, 2-Oxoglutarate + H+, proton + Ammonia + 0.168154 prot_Q9LV03 → H2O, water + Glutamate + NAD+  (chloroplast)
   Genes: At5g53460
   Note: Imported from aragem model, gpr from Uniprot

9. carbon-dioxide:ammonia ligase (ADP-forming,carbamate-phosphorylating), EC 6.3.4.16
   H2O, water + 2 Adenosine 5-triphosphate + CO2, carbon dioxide + Ammonia + 6.30003 prot_Q42601 → 2 Adenosine 5-diphosphate + Orthophosphate + 3 H+, proton + Carbamoyl phosphate  (chloroplast)
   Genes: At1g29900
   Note: Imported from aragem model, gpr from Uniprot

10. ATP:carbamate phosphotransferase (reversible), EC 6.3.5.5
   Adenosine 5-diphosphate + H+, proton + Carbamoyl phosphate + 3.20594 prot_G00017 → Adenosine 5-triphosphate + Carbamate  (chloroplast)
   Genes: ATTul_0_1G36750

11. ATP:carbamate phosphotransferase, EC 6.3.5.5
   Adenosine 5-triphosphate + Carbamate + 3.20594 prot_G00017 → Adenosine 5-diphosphate + H+, proton + Carbamoyl phosphate  (chloroplast)
   Genes: ATTul_0_1G36750

12. ATP:carbamate phosphotransferase (reversible), EC 6.3.5.5
   Adenosine 5-diphosphate + H+, proton + Carbamoyl phosphate + 1.25706 prot_G00861 → Adenosine 5-triphosphate + Carbamate  (chloroplast)
   Genes: ATTul_0_3G36640

13. ATP:carbamate phosphotransferase, EC 6.3.5.5
   Adenosine 5-triphosphate + Carbamate + 1.25706 prot_G00861 → Adenosine 5-diphosphate + H+, proton + Carbamoyl phosphate  (chloroplast)
   Genes: ATTul_0_3G36640

14. L-glutamate:NADP+ oxidoreductase (deaminating) (reversible), EC 1.4.1.13, 1.4.1.3, 1.4.1.4
   NADPH + alpha-Ketoglutarate, 2-Oxoglutarate + H+, proton + Ammonia + 0.447474 prot_standard → H2O, water + NADP+ + Glutamate  (chloroplast)
   Note: Imported from aragem model, gpr from Uniprot

15. carbonate hydro-lyase (carbon-dioxide-forming) (reversible), EC 4.2.1.1
   H2O, water + CO2, carbon dioxide + 2.70616 prot_G00912 → H+, proton + Bicarbonate  (chloroplast)
   Genes: ATTul_0_3G10560

16. carbonate hydro-lyase (carbon-dioxide-forming), EC 4.2.1.1
   H+, proton + Bicarbonate + 27.0616 prot_G00912 → H2O, water + CO2, carbon dioxide  (chloroplast)
   Genes: ATTul_0_3G10560

Genes: ATTul_0_2G40030, ATTul_0_5G12960, ATTul_0_5G51990, At1g29900, At5g53460, ATTul_0_1G36750, ATTul_0_3G36640, ATTul_0_3G10560

Subsystem: Nitrogen metabolism